Organism: Mus musculus
Category: Metabolic
Propagated by homology from PW024298

Description:
A triglyceride (TG, triacylglycerol, TAG, or triacylglyceride) is an ester derived from glycerol and three fatty acids. Triglycerides are the main constituents of body fat in humans and other animals, as well as vegetable fat. They are also present in the blood to enable the bidirectional transference of adipose fat and blood glucose from the liver, and are a major component of human skin oils. (Wikipedia) De novo biosynthesis of triglycerides is also known as the phosphatidic acid pathway, and it is mainly associated with the liver and adipose tissue. All membrane-localized enzymes are coloured dark green in the image. First, dihydroxyacetone phosphate (or glycerone phosphate) from glycolysis is used by the cytosolic enzyme glycerol-3-phosphate dehydrogenase [NAD(+)] to synthesize sn-glycerol 3-phosphate. Second, the mitochondrial outer membrane enzyme glycerol-3-phosphate acyltransferase esterifies an acyl-group to the sn-1 position of sn-glycerol 3-phosphate to form 1-acyl-sn-glycerol 3-phosphate (lysophosphatidic acid or LPA). The next three steps are localized to the endoplasmic reticulum membrane. The enzyme 1-acyl-sn-glycerol-3-phosphate acyltransferase converts LPA into phosphatidic acid (1,2-diacyl-sn-glycerol 3-phosphate) by esterifying an acyl-group to the sn-2 position of the glycerol backbone. Next, magnesium-dependent phosphatidate phosphatase catalyzes the conversion of phosphatidic acid into diacylglycerol. Last, the enzyme diacylglycerol O-acyltransferase synthesizes triacylglycerol from diacylglycerol and a fatty acyl-CoA.

Reactions among these elements:
1. Dihydroxyacetone phosphate + NADH => Glycerol 3-phosphate + NAD; catalyst: Glycerol-3-phosphate dehydrogenase [NAD(+)], cytoplasmic (Gpd1)
2. Erucoyl-CoA + Glycerol 3-phosphate => Coenzyme A + LysoPA(22:1(13Z)/0:0); catalyst: Glycerol-3-phosphate acyltransferase (Gpam)
3. LysoPA(22:1(13Z)/0:0) + Pentadecanoyl-CoA => Coenzyme A + PA(22:1(13Z)/15:0); catalyst: 1-Acyl-sn-glycerol-3-phosphate acyltransferase
4. PA(22:1(13Z)/15:0) + Water => DG(22:1(13Z)/15:0/0:0) + Phosphate; catalyst: Phosphatidate phosphatase
5. DG(22:1(13Z)/15:0/0:0) + Eicosatetraenoyl-CoA => TG(22:1(13Z)/15:0/20:4(8Z,11Z,14Z,17Z)) + Coenzyme A; catalyst: Diacylglycerol O-acyltransferase

Proteins:
Glycerol-3-phosphate dehydrogenase [NAD(+)], cytoplasmic (Gpd1, P13707); Glycerol-3-phosphate dehydrogenase [NAD(+)], cytoplasmic (Gpd1, Q5DTS5); Glycerol-3-phosphate acyltransferase; 1-acyl-sn-glycerol-3-phosphate acyltransferase

Genes in the diagram:
Gpam, Agpat1, Lpin1, Dgat1

Metabolites:
Coenzyme A; DG(22:1(13Z)/15:0/0:0); Dihydroxyacetone phosphate; Eicosatetraenoyl-CoA; Erucoyl-CoA; Glycerol 3-phosphate; Hydrogen Ion; LysoPA(22:1(13Z)/0:0); NAD; NADH; PA(22:1(13Z)/15:0); Pentadecanoyl-CoA; Phosphate; TG(22:1(13Z)/15:0/20:4(8Z,11Z,14Z,17Z)); Water

Pathway: De Novo Triacylglycerol Biosynthesis TG(22:1(13Z)/15:0/20:4(8Z,11Z,14Z,17Z)) (PW138454)